Gut microbiome atlas model msp_0477: Lysine degradation
Organism: Firmicutes bacterium CAG:83 (metagenomic species pangenome msp_0477)
7 reactions.
The model file names no subsystems; reactions are grouped by the subsystem or pathway that their identifiers have in BiGG, VMH, KEGG or MetaCyc, so a group may be only a fragment of its pathway.

1. L-Lysine 2,3-aminomutase (rxn00321), EC 5.4.3.2
   L-Lysine <-> L-beta-Lysine  (cytosol)

2. (3S)-3,6-Diaminohexanoate 5,6-aminomutase (rxn02344), EC 5.4.3.3
   L-beta-Lysine <-> (3S,5S)-3,5-Diaminocaproate  (cytosol)

3. L-Lysine carboxy-lyase (rxn00322), EC 4.1.1.18
   L-Lysine + H+ -> CO2 + Cadaverine  (cytosol)

4. Butanoyl-CoA:acetoacetate CoA-transferase (rxn00994), EC 2.8.3.9
   Butyryl-CoA + Acetoacetate <-> Butyrate + Acetoacetyl-CoA  (cytosol)

5. L-3-Aminobutyryl-CoA ammonia-lyase (rxn02170), EC 4.3.1.14
   L-3-Aminobutyryl-CoA -> NH3 + Crotonyl-CoA  (cytosol)

6. 5,10-Methylenetetrahydrofolate:glycine hydroxymethyltransferase (rxn02351), EC 2.1.2.1, 4.1.2.-
   Glycine + 4-Trimethylammoniobutanal <-> 3-Hydroxy-N6,N6,N6-trimethyl-L-lysine  (cytosol)

7. L-erythro-3,5-diaminohexanoate:NAD+ oxidoreductase (deaminating) (rxn02403), EC 1.4.1.11
   NADH + NH3 + H+ + (S)-5-Amino-3-oxohexanoate -> H2O + NAD + (3S,5S)-3,5-Diaminocaproate  (cytosol)